One subsystem of 2775506928_genes (wtscott31/megasphaera-mjr8396c-gem), a genome-scale metabolic model of an organism or community that the file does not name: 8 reactions and 3 genes.

reaction | equation | compartment | EC | gene rule | PMID
UDPglucose 4-epimerase | UDP-glucose <=> UDP-galactose | cytosol | 5.1.3.2 | 2776382057 | -
UDP-N-acetyl-D-glucosamine 4-epimerase | UDP-N-acetylglucosamine <=> UDP-N-acetyl-D-galactosamine | cytosol | 5.1.3.2 | 2776382057 | -
alpha-D-Glucose 1-phosphate 1,6-phosphomutase | Glucose-1-phosphate <=> D-glucose-6-phosphate | cytosol | 5.4.2.2 | 2776382199 | -
D-Ribose 1,5-phosphomutase | Ribose 1-phosphate <=> ribose-5-phosphate | cytosol | 5.4.2.2 | 2776381848 or 2776382199 | -
dTDPglucose 4-epimerase | dTDPglucose <=> dTDP-galactose | cytosol | 5.1.3.2 | 2776382057 | -
alpha-D-Hexose 1-phosphate 1,6-phosphomutase | alpha-D-Hexose 1-phosphate <=> alpha-D-Hexose 6-phosphate | cytosol | 5.4.2.2 | 2776382199 | -
alpha-D-glucose 1,6-phosphomutase | Glucose-1-phosphate <=> beta-D-Glucose 6-phosphate | cytosol | 5.4.2.2 | 2776382199 | -
D-Ribose 1,5-phosphomutase | Ribose 1-phosphate <=> alpha-D-Ribose 5-phosphate | cytosol | 5.4.2.2 | 2776381848 or 2776382199 | -

Subsystem: D-galactose degradation I (Leloir pathway)